Inositol phosphate metabolism in Chlamydomonas reinhardtii
Subsystem of output_orthofinder_from_creinhardtii (svooss/iSO1949_N_oceanica-GEM), a genome-scale metabolic model of Chlamydomonas reinhardtii. It holds 29 reactions and 20 genes.

1. ATP:1D-myo-inositol-1,4,5-trisphosphate 6-phosphotransferase (AMITP)
   ATP + 1D-myo-Inositol 1,4,5-trisphosphate → ADP + 1D-myo-Inositol 1,4,5,6-tetrakisphosphate + H+  (cytosol)
   Genes: Cre12.g555450.t1.2

2. ATP:1D-myo-Inositol 1,4,5,6-tetrakisphosphate phosphotransferase (AMITKP)
   ATP + 1D-myo-Inositol 1,4,5,6-tetrakisphosphate + H+ → ADP + 1D-myo-Inositol 1,3,4,5,6-pentakisphosphate  (cytosol)
   Genes: Cre12.g555450.t1.2

3. ATP:1D-myo-inositol-1,4,5-trisphosphate 6-phosphotransferase, nucleus (AMITPn)
   ATP + 1D-myo-Inositol 1,4,5-trisphosphate → ADP + 1D-myo-Inositol 1,4,5,6-tetrakisphosphate + H+  (nucleus)
   Genes: Cre12.g555450.t1.2

4. ATP:1D-myo-Inositol 1,4,5,6-tetrakisphosphate phosphotransferase, nucleus (AMITKPn)
   ATP + 1D-myo-Inositol 1,4,5,6-tetrakisphosphate + H+ → ADP + 1D-myo-Inositol 1,3,4,5,6-pentakisphosphate  (nucleus)
   Genes: Cre12.g555450.t1.2

5. inositol-tetrakisphosphate 1-kinase (ITK1K)
   ATP + 1D-myo-Inositol 3,4,5,6-tetrakisphosphate + H+ → ADP + 1D-myo-Inositol 1,3,4,5,6-pentakisphosphate  (cytosol)
   Genes: Cre01.g018400.t1.1 or Cre03.g182100.t1.1

6. D-myo-Inositol 1,3,4,5-tetrakisphosphate 5-phosphohydrolase, nucleus (ITKPHn)
   1D-myo-Inositol 1,3,4,5-tetrakisphosphate + H2O → 1D-myo-Inositol 1,3,4-trisphosphate + Phosphate  (nucleus)
   Genes: Cre07.g352400.t1.2 or Cre13.g563550.t1.1

7. 1D-myo-Inositol 1-phosphate phosphohydrolase (MI1PP), EC 3.1.3.25
   1D-myo-Inositol 1-phosphate + H2O → myo-Inositol + Phosphate  (cytosol)
   Genes: Cre06.g278202.t1.1 or Cre02.g085900.t1.2 or Cre02.g109600.t1.2 or Cre17.g723550.t1.2

8. myo-Inositol:oxygen oxidoreductase (MIOor)
   myo-Inositol + O2 → D-Glucuronate + H2O + H+  (cytosol)
   Genes: Cre01.g025850.t1.2

9. myo-inositol-3-phosphate synthase (g6p-A) (MI3PSA)
   alpha-D-glucose 6 phosphate → 1D-myo-Inositol 3-phosphate  (cytosol)
   Genes: Cre03.g180250.t1.2

10. 1D-myo-Inositol 3-phosphate phosphohydrolase (MI3PP), EC 3.1.3.25
   1D-myo-Inositol 3-phosphate + H2O → myo-Inositol + Phosphate  (cytosol)
   Genes: Cre06.g278202.t1.1 or Cre02.g085900.t1.2 or Cre02.g109600.t1.2 or Cre17.g723550.t1.2

11. myo-inositol-3-phosphate synthase (g6p-B) (MI3PSB), EC 5.5.1.4
   beta-D-glucose 6-phosphate → 1D-myo-Inositol 3-phosphate  (cytosol)
   Genes: Cre03.g180250.t1.2

12. D-myo-Inositol-1,4,5-trisphosphate 5-phosphohydrolase (MITP)
   1D-myo-Inositol 1,4,5-trisphosphate + H2O → 1D-myo-Inositol 1,4-bisphosphate + Phosphate  (cytosol)
   Genes: Cre07.g352400.t1.2 or Cre13.g563550.t1.1

13. D-myo-Inositol-1,4-bisphosphate 1-phosphohydrolase (MIBP)
   1D-myo-Inositol 1,4-bisphosphate + H2O → 1D-myo-Inositol 4-phosphate + Phosphate  (cytosol)
   Genes: Cre01.g030250.t1.2

14. 1D-myo-Inositol 4-phosphate phosphohydrolase (MI4PP), EC 3.1.3.25
   1D-myo-Inositol 4-phosphate + H2O → myo-Inositol + Phosphate  (cytosol)
   Genes: Cre06.g278202.t1.1 or Cre02.g085900.t1.2 or Cre02.g109600.t1.2 or Cre17.g723550.t1.2

15. D-myo-Inositol-1,4,5-trisphosphate 5-phosphohydrolase, nucleus (MITPn)
   1D-myo-Inositol 1,4,5-trisphosphate + H2O → 1D-myo-Inositol 1,4-bisphosphate + Phosphate  (nucleus)
   Genes: Cre07.g352400.t1.2 or Cre13.g563550.t1.1

16. methylmalonate-semialdehyde dehydrogenase (acylating) (MMSD)
   Malonate semialdehyde + CoA + NAD+ → Acetyl-CoA + CO2 + NADH  (mitochondria)
   Genes: Cre16.g675650.t1.2

17. ATP:1-Phosphatidyl-1D-myo-inositol 4-phosphotransferase (PAIL4PT18111Z160)
   ATP + 1-Phosphatidyl-D-myo-inositol (1-(11Z)-octadecenoyl,2-hexadecanoyl, 18:1(11Z)/16:0) → ADP + 1-Phosphatidyl-1D-myo-inositol-4-phosphate (1-(11Z)-octadecenoyl,2-hexadecanoyl, 18:1(11Z)/16:0) + H+  (cytosol)
   Genes: Cre05.g245550.t1.1 or Cre06.g304650.t1.1

18. ATP:1-phosphatidyl-1D-myo-inositol-4-phosphate 5-phosphotransferase (PAIL45PT18111Z160)
   ATP + 1-Phosphatidyl-1D-myo-inositol-4-phosphate (1-(11Z)-octadecenoyl,2-hexadecanoyl, 18:1(11Z)/16:0) → ADP + 1-Phosphatidyl-1D-myo-inositol-4,5-bisphosphate (1-(11Z)-octadecenoyl,2-hexadecanoyl, 18:1(11Z)/16:0) + H+  (cytosol)
   Genes: Cre12.g523050.t1.1 or Cre06.g249950.t1.1 or Cre09.g400478.t1.1

19. Phosphatidyl-myo-inositol-4,5-bisphosphate 4-phosphohydrolase (PAIL45PH18111Z160)
   1-Phosphatidyl-1D-myo-inositol-4,5-bisphosphate (1-(11Z)-octadecenoyl,2-hexadecanoyl, 18:1(11Z)/16:0) + H2O → 1-Phosphatidyl-1D-myo-inositol-4-phosphate (1-(11Z)-octadecenoyl,2-hexadecanoyl, 18:1(11Z)/16:0) + Phosphate  (cytosol)
   Genes: Cre12.g530050.t1.2 or Cre13.g563550.t1.1

20. ATP:1-Phosphatidyl-1D-myo-inositol 4-phosphotransferase (PAIL4PT1819Z160)
   ATP + 1-Phosphatidyl-D-myo-inositol (1-(9Z)-octadecenoyl,2-hexadecanoyl, 18:1(9Z)/16:0) → ADP + 1-Phosphatidyl-1D-myo-inositol-4-phosphate (1-(9Z)-octadecenoyl,2-hexadecanoyl, 18:1(9Z)/16:0) + H+  (cytosol)
   Genes: Cre05.g245550.t1.1 or Cre06.g304650.t1.1

21. ATP:1-phosphatidyl-1D-myo-inositol-4-phosphate 5-phosphotransferase (PAIL45PT1819Z160)
   ATP + 1-Phosphatidyl-1D-myo-inositol-4-phosphate (1-(9Z)-octadecenoyl,2-hexadecanoyl, 18:1(9Z)/16:0) → ADP + 1-Phosphatidyl-1D-myo-inositol-4,5-bis-phosphate (1-(9Z)-octadecenoyl,2-hexadecanoyl, 18:1(9Z)/16:0) + H+  (cytosol)
   Genes: Cre12.g523050.t1.1 or Cre06.g249950.t1.1 or Cre09.g400478.t1.1

22. Phosphatidyl-myo-inositol-4,5-bisphosphate 4-phosphohydrolase (PAIL45PH1819Z160)
   1-Phosphatidyl-1D-myo-inositol-4,5-bis-phosphate (1-(9Z)-octadecenoyl,2-hexadecanoyl, 18:1(9Z)/16:0) + H2O → 1-Phosphatidyl-1D-myo-inositol-4-phosphate (1-(9Z)-octadecenoyl,2-hexadecanoyl, 18:1(9Z)/16:0) + Phosphate  (cytosol)
   Genes: Cre12.g530050.t1.2 or Cre13.g563550.t1.1

23. ATP:1-phosphatidyl-1D-myo-inositol 3-phosphotransferase (PAIL3PT1819Z160)
   ATP + 1-Phosphatidyl-D-myo-inositol (1-(9Z)-octadecenoyl,2-hexadecanoyl, 18:1(9Z)/16:0) → ADP + 1-Phosphatidyl-D-myo-inositol 3-phosphate (1-(9Z)-octadecenoyl,2-hexadecanoyl, 18:1(9Z)/16:0) + H+  (cytosol)
   Genes: Cre01.g035500.t1.2

24. ATP:1-phosphatidyl-1D-myo-inositol 3-phosphotransferase (PAIL3PT18111Z160)
   ATP + 1-Phosphatidyl-D-myo-inositol (1-(11Z)-octadecenoyl,2-hexadecanoyl, 18:1(11Z)/16:0) → ADP + 1-Phosphatidyl-D-myo-inositol 3-phosphate (1-(11Z)-octadecenoyl,2-hexadecanoyl, 18:1(11Z)/16:0) + H+  (cytosol)
   Genes: Cre01.g035500.t1.2

25. ATP:1D-myo-inositol-1,3,4-trisphosphate 6-phosphotransferase (AMI3TP)
   ATP + 1D-myo-Inositol 1,3,4-trisphosphate → ADP + 1D-myo-Inositol 1,3,4,6-tetrakisphosphate + H+  (cytosol)
   Genes: Cre01.g018400.t1.1 or Cre03.g182100.t1.1

26. inositol-tetrakisphosphate 5-kinase (ITKK)
   ATP + 1D-myo-Inositol 1,3,4,6-tetrakisphosphate + H+ → ADP + 1D-myo-Inositol 1,3,4,5,6-pentakisphosphate  (cytosol)
   Genes: Cre12.g555450.t1.2

27. D-myo-Inositol 1,3,4,5-tetrakisphosphate 5-phosphohydrolase (ITKPH)
   1D-myo-Inositol 1,3,4,5-tetrakisphosphate + H2O → 1D-myo-Inositol 1,3,4-trisphosphate + Phosphate  (cytosol)
   Genes: Cre07.g352400.t1.2 or Cre13.g563550.t1.1

28. inositol-tetrakisphosphate 1-kinase (ITKPK)
   ATP + 1D-myo-Inositol 1,3,4-trisphosphate → ADP + 1D-myo-Inositol 1,3,4,5-tetrakisphosphate + H+  (cytosol)
   Genes: Cre01.g018400.t1.1 or Cre03.g182100.t1.1

29. D-myo-Inositol 1,3,4-trisphosphate 1-phosphohydrolase (ITPH)
   1D-myo-Inositol 1,3,4-trisphosphate + H2O → 1D-myo-Inositol 3,4-bisphosphate + Phosphate  (cytosol)
   Genes: Cre01.g030250.t1.2

Genes: Cre01.g018400.t1.1, Cre03.g182100.t1.1, Cre12.g555450.t1.2, Cre07.g352400.t1.2, Cre13.g563550.t1.1, Cre01.g030250.t1.2, Cre06.g278202.t1.1, Cre02.g085900.t1.2, Cre02.g109600.t1.2, Cre17.g723550.t1.2, Cre03.g180250.t1.2, Cre01.g025850.t1.2, Cre16.g675650.t1.2, Cre05.g245550.t1.1, Cre06.g304650.t1.1, Cre12.g523050.t1.1, Cre06.g249950.t1.1, Cre09.g400478.t1.1, Cre12.g530050.t1.2, Cre01.g035500.t1.2